Phenylalanine metabolism in Mycoplasmoides pneumoniae M129-B7
Subsystem of 1238993.3 (emmamglass/Bacterial_Pathogens_GENRE_Database), a genome-scale metabolic model of Mycoplasmoides pneumoniae M129-B7. It holds 6 reactions and 5 genes.
The model file names no subsystems; reactions are grouped by the subsystem or pathway that their identifiers have in BiGG, VMH, KEGG or MetaCyc, so a group may be only a fragment of its pathway.
Gene identifiers with a prefix, such as mdv:C5Q96_00430, appear to be sequence matches in KEGG and can belong to other species.

- Phenylpyruvate + L-Glutamate <=> L-Phenylalanine + 2-Oxoglutarate in the cytosol. Phenylalanine Transaminase (EC 2.6.1.1, 2.6.1.5, 2.6.1.57), encoded by mdv:C5Q96_00430.
- (3S)-3-Hydroxyadipyl-CoA <=> 5-Carboxy-2-pentenoyl-CoA + H2O in the cytosol. 2,3-Dehydroadipyl-Coa Hydratase (EC 4.2.1.17), encoded by dex:HWD60_13890.
- 2-Phenylacetamide + H2O + H+ <=> NH3 + PACT in the cytosol. 2-phenylacetamide amidohydrolase (EC 3.5.1.4), encoded by lagg:B0E33_10030.
- PACT + ATP + CoA => Phenylacetyl-CoA + PPi + AMP + 2 H+ in the cytosol. Phenylacetate-Coa Ligase (EC 6.2.1.30), encoded by dba:Dbac_1405.
- 2-Hydroxy-6-ketononatrienedioate + H2O => Oxopent-4-enoate + H+ + Fumarate in the cytosol. 2-hydroxy-6-ketononotrienedioate hydrolase (EC 3.7.1.-, 3.7.1.14), encoded by ise:JBKA6_1391.
- 2-Hydroxy-6-oxonona-2,4-diene-1,9-dioate + H2O => Succinate + H+ + Oxopent-4-enoate in the cytosol. 2-Hydroxy-6-Oxonona-2,4-Diene-1,9-Dioate Succinylhydrolase (EC 3.7.1.-, 3.7.1.14), encoded by ise:JBKA6_1391.

Genes: mdv:C5Q96_00430, dex:HWD60_13890, dba:Dbac_1405, lagg:B0E33_10030, ise:JBKA6_1391